One subsystem of B2M06 (sirno/niche_expansion_data), a genome-scale metabolic model of an organism or community that the file does not name: 73 reactions and 4 genes.
The model file names no subsystems; reactions are grouped by the subsystem or pathway that their identifiers have in BiGG, VMH, KEGG or MetaCyc, so a group may be only a fragment of its pathway.

reaction | equation | compartment | EC | gene rule | PMID
LalaDgluMdap (tripeptide) transport via diffusion (extracellular to periplasm) | L-alanine-D-glutamate-meso-2,6-diaminoheptanedioate [extracellular space] <-> L-alanine-D-glutamate-meso-2,6-diaminoheptanedioate [periplasm] | several | - | - | -
4-hydroxy-benzyl alcohol transport via diffusion (extracellular to periplasm) | 4-Hydroxy-benzyl alcohol [extracellular space] <-> 4-Hydroxy-benzyl alcohol [periplasm] | several | - | SEED_fig_6666666_289159_peg_1223 or SEED_fig_6666666_289159_peg_2593 | -
LalaDgluMdapDala (pentapeptide) transport via diffusion (extracellular to periplasm) | L-alanine-D-glutamate-meso-2,6-diaminoheptanedioate-D-alanine [extracellular space] <-> L-alanine-D-glutamate-meso-2,6-diaminoheptanedioate-D-alanine [periplasm] | several | - | - | -
Acetate transport via diffusion (extracellular to periplasm) | Acetate [extracellular space] <-> Acetate [periplasm] | several | - | SEED_fig_6666666_289159_peg_1223 or SEED_fig_6666666_289159_peg_2593 | -
Adenine transport via diffusion (extracellular to periplasm) | Adenine [extracellular space] <-> Adenine [periplasm] | several | - | - | -
L-arabinose transport via diffusion (extracellular to periplasm) | L-Arabinose [extracellular space] <-> L-Arabinose [periplasm] | several | - | - | -
L-asparagine transport via diffusion (extracellular to periplasm) | L-Asparagine [extracellular space] <-> L-Asparagine [periplasm] | several | - | - | -
Arsenite transport via diffusion (extracellular to periplasm) | Arsenite [extracellular space] <-> Arsenite [periplasm] | several | - | - | -
Butyrate transport via diffusion (extracellular to periplasm) | Butyrate (n-C4:0) [extracellular space] <-> Butyrate (n-C4:0) [periplasm] | several | - | SEED_fig_6666666_289159_peg_1223 or SEED_fig_6666666_289159_peg_2593 | -
Calcium (Ca+2) transport via diffusion (extracellular to periplasm) | Calcium [extracellular space] <-> Calcium [periplasm] | several | 3.6.3.8 | SEED_fig_6666666_289159_peg_1223 or SEED_fig_6666666_289159_peg_2593 | -
Cadmium (Cd+2) transport via diffusion (extracellular to periplasm) | Cadmium [extracellular space] <-> Cadmium [periplasm] | several | - | SEED_fig_6666666_289159_peg_1223 or SEED_fig_6666666_289159_peg_2593 | -
L-Cysteinylglycine transport via diffusion (extracellular to periplasm) | Cys-Gly [extracellular space] <-> Cys-Gly [periplasm] | several | - | - | -
Choline transport via diffusion (extracellular to periplasm) | Choline [extracellular space] <-> Choline [periplasm] | several | - | - | -
Chloride (Cl-1) transport via diffusion (extracellular to periplasm) | Chloride [extracellular space] <-> Chloride [periplasm] | several | - | SEED_fig_6666666_289159_peg_1223 or SEED_fig_6666666_289159_peg_2593 | -
Chloramphenicol transport via diffusion (extracellular to periplasm) | Chloramphenicol [extracellular space] <-> Chloramphenicol [periplasm] | several | - | - | -
CO2 transport via diffusion (extracellular to periplasm) | CO2 [extracellular space] <-> CO2 [periplasm] | several | - | SEED_fig_6666666_289159_peg_1223 or SEED_fig_6666666_289159_peg_2593 | -
Cobalt (Co+2) transport via diffusion (extracellular to periplasm) | Co2+ [extracellular space] <-> Co2+ [periplasm] | several | - | SEED_fig_6666666_289159_peg_1223 or SEED_fig_6666666_289159_peg_2593 | -
Copper (Cu+2) transport via diffusion (extracellular to periplasm) | Cu2+ [extracellular space] <-> Cu2+ [periplasm] | several | - | SEED_fig_6666666_289159_peg_1223 or SEED_fig_6666666_289159_peg_2593 | -
Doxorubicin transport via diffusion (extracellular to periplasm) | Doxorubicin [extracellular space] <-> Doxorubicin [periplasm] | several | - | - | -
Deoxyribose transport via diffusion extracellular to periplasm | Deoxyribose [extracellular space] <-> Deoxyribose [periplasm] | several | - | - | -
Ethanol transport via diffusion (extracellular to periplasm) | Ethanol [extracellular space] <-> Ethanol [periplasm] | several | - | SEED_fig_6666666_289159_peg_1223 or SEED_fig_6666666_289159_peg_2593 | -
Iron (II) transport via diffusion (extracellular to periplasm) | Fe2+ [extracellular space] <-> Fe2+ [periplasm] | several | - | SEED_fig_6666666_289159_peg_1223 or SEED_fig_6666666_289159_peg_2593 | -
Iron (III) transport via diffusion (extracellular to periplasm) | Fe3+ [extracellular space] <-> Fe3+ [periplasm] | several | - | SEED_fig_6666666_289159_peg_1223 or SEED_fig_6666666_289159_peg_2593 | -
Formate transport via diffusion (extracellular to periplasm) | Formate [extracellular space] <-> Formate [periplasm] | several | - | SEED_fig_6666666_289159_peg_1223 or SEED_fig_6666666_289159_peg_2593 | -
L-fucose transport via diffusion (extracellular to periplasm) | L-Fucose [extracellular space] <-> L-Fucose [periplasm] | several | - | - | -
Fusidic acid transport via diffusion (extracellular to periplasm) | Fusidic acid [extracellular space] <-> Fusidic acid [periplasm] | several | - | - | -
Glycero-3-phosphoethanolamine transport via diffusion (extracellular to periplasm) | Sn-Glycero-3-phosphoethanolamine [extracellular space] <-> Sn-Glycero-3-phosphoethanolamine [periplasm] | several | - | - | -
D-galacturonate transport via diffusion (extracellular to periplasm) | D-Galacturonate [extracellular space] <-> D-Galacturonate [periplasm] | several | - | SEED_fig_6666666_289159_peg_1223 or SEED_fig_6666666_289159_peg_2593 | -
D-glucuronat transport via diffusion (extracellular to periplasm) | D-Glucuronate [extracellular space] <-> D-Glucuronate [periplasm] | several | - | SEED_fig_6666666_289159_peg_1223 or SEED_fig_6666666_289159_peg_2593 | -
L-glutamine transport via diffusion (extracellular to periplasm) | L-Glutamine [extracellular space] <-> L-Glutamine [periplasm] | several | - | - | -
Glycerol transport via diffusion (extracellular to periplasm) | Glycerol [extracellular space] <-> Glycerol [periplasm] | several | - | SEED_fig_6666666_289159_peg_1223 or SEED_fig_6666666_289159_peg_2593 | -
Glutathione transport via diffusion (extracellular to periplasm) | Reduced glutathione [extracellular space] <-> Reduced glutathione [periplasm] | several | - | - | -
H2O transport via diffusion (extracellular to periplasm) | H2O [extracellular space] <-> H2O [periplasm] | several | - | SEED_fig_6666666_289159_peg_1073 or SEED_fig_6666666_289159_peg_1223 or SEED_fig_6666666_289159_peg_1499 or SEED_fig_6666666_289159_peg_2593 (can also be spontaneous) | -
Hydrogen transport via diffusion (extracellular to periplasm) | H2 [extracellular space] <-> H2 [periplasm] | several | - | SEED_fig_6666666_289159_peg_1223 or SEED_fig_6666666_289159_peg_2593 | -
L-histidine transport via diffusion (extracellular to periplasm) | L-Histidine [extracellular space] <-> L-Histidine [periplasm] | several | - | - | -
Proton transport via diffusion (extracellular to periplasm) | H+ [extracellular space] <-> H+ [periplasm] | several | - | SEED_fig_6666666_289159_peg_1223 or SEED_fig_6666666_289159_peg_2593 | -
Hypoxanthine transport via diffusion (extracellular to periplasm) | Hypoxanthine [extracellular space] <-> Hypoxanthine [periplasm] | several | - | SEED_fig_6666666_289159_peg_1223 or SEED_fig_6666666_289159_peg_2593 | -
L-isoleucine transport via diffusion (extracellular to periplasm) | L-Isoleucine [extracellular space] <-> L-Isoleucine [periplasm] | several | - | SEED_fig_6666666_289159_peg_1223 or SEED_fig_6666666_289159_peg_2593 | -
Inositol transport via diffusion (extracellular to periplasm) | Myo-Inositol [extracellular space] <-> Myo-Inositol [periplasm] | several | - | - | -
Potassium transport via diffusion (extracellular to periplasm) | Potassium [extracellular space] <-> Potassium [periplasm] | several | - | SEED_fig_6666666_289159_peg_1223 or SEED_fig_6666666_289159_peg_2593 | -
L-alanyl-D-glutamate transport via diffusion (extracellular to periplasm) | L-alanine-D-glutamate [extracellular space] <-> L-alanine-D-glutamate [periplasm] | several | - | - | -
L-alanyl-L-glutamate transport via diffusion (extracellular to periplasm) | L-alanine-L-glutamate [extracellular space] <-> L-alanine-L-glutamate [periplasm] | several | - | - | -
L-leucine transport via diffusion (extracellular to periplasm) | L-Leucine [extracellular space] <-> L-Leucine [periplasm] | several | - | SEED_fig_6666666_289159_peg_1223 or SEED_fig_6666666_289159_peg_2593 | -
L-lysine transport via diffusion (extracellular to periplasm) | L-Lysine [extracellular space] <-> L-Lysine [periplasm] | several | - | SEED_fig_6666666_289159_peg_1223 or SEED_fig_6666666_289159_peg_2593 | -
Methanol transport via diffusion (extracellular to periplasm) | Methanol [extracellular space] <-> Methanol [periplasm] | several | - | SEED_fig_6666666_289159_peg_1223 or SEED_fig_6666666_289159_peg_2593 | -
Magnesium (Mg+2) transport via diffusion (extracellular to periplasm) | Magnesium [extracellular space] <-> Magnesium [periplasm] | several | - | SEED_fig_6666666_289159_peg_1223 or SEED_fig_6666666_289159_peg_2593 | -
Minocycline transport via diffusion (extracellular to periplasm) | Minocycline [extracellular space] <-> Minocycline [periplasm] | several | - | - | -
Manganese (Mn+2) transport via diffusion (extracellular to periplasm) | Mn2+ [extracellular space] <-> Mn2+ [periplasm] | several | - | SEED_fig_6666666_289159_peg_1223 or SEED_fig_6666666_289159_peg_2593 | -
Molybdate transport via diffusion (extracellular to periplasm) | Molybdate [extracellular space] <-> Molybdate [periplasm] | several | - | SEED_fig_6666666_289159_peg_1223 or SEED_fig_6666666_289159_peg_2593 | -
Methanesulfonate transport via diffusion (extracellular to periplasm) | Methanesulfonate [extracellular space] <-> Methanesulfonate [periplasm] | several | - | SEED_fig_6666666_289159_peg_1223 or SEED_fig_6666666_289159_peg_2593 | -
Nitrious oxide transport via diffusion (extracellular to periplasm) | Nitrous oxide [extracellular space] <-> Nitrous oxide [periplasm] | several | - | - | -
Sodium transport via diffusion (extracellular to periplasm) | Sodium [extracellular space] <-> Sodium [periplasm] | several | - | SEED_fig_6666666_289159_peg_1223 or SEED_fig_6666666_289159_peg_2593 | -
Ammonia transport via diffusion (extracellular to periplasm) | Ammonium [extracellular space] <-> Ammonium [periplasm] | several | - | SEED_fig_6666666_289159_peg_1223 or SEED_fig_6666666_289159_peg_2593 (can also be spontaneous) | -
Nickel transport via diffusion (extracellular to periplasm) | Nickel [extracellular space] <-> Nickel [periplasm] | several | - | SEED_fig_6666666_289159_peg_1223 or SEED_fig_6666666_289159_peg_2593 | -
NMN transport via diffusion (extracellular to periplasm) | NMN [extracellular space] <-> NMN [periplasm] | several | - | - | -
Nitrite transport via diffusion (extracellular to periplasm) | Nitrite [extracellular space] <-> Nitrite [periplasm] | several | - | SEED_fig_6666666_289159_peg_1223 or SEED_fig_6666666_289159_peg_2593 | -
Nitrate transport via diffusion (extracellular to periplasm) | Nitrate [extracellular space] <-> Nitrate [periplasm] | several | - | SEED_fig_6666666_289159_peg_1223 or SEED_fig_6666666_289159_peg_2593 | -
Ornithine transport via diffusion (extracellular to periplasm) | Ornithine [extracellular space] <-> Ornithine [periplasm] | several | - | - | -
Phosphate transport via diffusion (extracellular to periplasm) | Phosphate [extracellular space] <-> Phosphate [periplasm] | several | - | SEED_fig_6666666_289159_peg_1223 or SEED_fig_6666666_289159_peg_2593 | -
Propionate transport via diffusion | Propionate (n-C3:0) [extracellular space] <-> Propionate (n-C3:0) [periplasm] | several | - | SEED_fig_6666666_289159_peg_1223 or SEED_fig_6666666_289159_peg_2593 | -
L-Prolinylglycine transport via diffusion (extracellular to periplasm) | L-Prolinylglycine [extracellular space] <-> L-Prolinylglycine [periplasm] | several | - | - | -
Putrescine transport via diffusion (extracellular to periplasm) | Putrescine [extracellular space] <-> Putrescine [periplasm] | several | - | - | -
Pyruvate transport via diffusion (extracellular to periplasm) | Pyruvate [extracellular space] <-> Pyruvate [periplasm] | several | - | SEED_fig_6666666_289159_peg_1223 or SEED_fig_6666666_289159_peg_2593 | -
Ribose transport via diffusion (extracellular to periplasm) | D-Ribose [extracellular space] <-> D-Ribose [periplasm] | several | - | - | -
Sulfite transport via diffusion (extracellular to periplasm) | Sulfite [extracellular space] <-> Sulfite [periplasm] | several | - | SEED_fig_6666666_289159_peg_1223 or SEED_fig_6666666_289159_peg_2593 | -
Sulfate transport via diffusion (extracellular to periplasm) | Sulfate [extracellular space] <-> Sulfate [periplasm] | several | - | SEED_fig_6666666_289159_peg_1223 or SEED_fig_6666666_289159_peg_2593 | -
Spermidine transport via diffusion (extracellular to periplasm) | Spermidine [extracellular space] <-> Spermidine [periplasm] | several | - | - | -
Taurine transport via diffusion (extracellular to periplasm) | Taurine [extracellular space] <-> Taurine [periplasm] | several | - | SEED_fig_6666666_289159_peg_1223 or SEED_fig_6666666_289159_peg_2593 | -
L-threonine transport via diffusion (extracellular to periplasm) | L-Threonine [extracellular space] <-> L-Threonine [periplasm] | several | - | - | -
Thiosulfate transport via diffusion (extracellular to periplasm) | Thiosulfate [extracellular space] <-> Thiosulfate [periplasm] | several | - | SEED_fig_6666666_289159_peg_1223 or SEED_fig_6666666_289159_peg_2593 | -
Tetracycline transport via diffusion (extracellular to periplasm) | Tetracycline [extracellular space] <-> Tetracycline [periplasm] | several | - | - | -
L-valine transport via diffusion (extracellular to periplasm) | L-Valine [extracellular space] <-> L-Valine [periplasm] | several | - | SEED_fig_6666666_289159_peg_1223 or SEED_fig_6666666_289159_peg_2593 | -
Zinc (Zn+2) transport via diffusion (extracellular to periplasm) | Zinc [extracellular space] <-> Zinc [periplasm] | several | - | SEED_fig_6666666_289159_peg_1223 or SEED_fig_6666666_289159_peg_2593 | -

Genes: SEED_fig_6666666_289159_peg_1223, SEED_fig_6666666_289159_peg_2593, SEED_fig_6666666_289159_peg_1073, SEED_fig_6666666_289159_peg_1499

Subsystem: Transport, Outer Membrane Porin